Propanoate metabolism in Helicobacter pylori Rif1
Subsystem of Path2Models BMID000000142815, a genome-scale metabolic model of Helicobacter pylori Rif1. It holds 8 reactions and 14 genes.
The model assigns no subsystems; reactions are grouped by the KEGG pathway of their KEGG reaction, so a group may be only a fragment of its pathway. Arrows are two-way because the pipeline did not curate directions.

1. Acetyl-CoA:acetyl-CoA C-acetyltransferase (MNXR341_i), EC 2.3.1.16, 2.3.1.9
   CoA + acetoacetyl-CoA(4-) <=> 2 acetyl-CoA(4-)  (intracellular)
   Genes: C695_03555

2. Acetyl-CoA:carbon-dioxide ligase (ADP-forming) (MNXR358_i), EC 6.4.1.2
   H(+) + malonyl-CoA(5-) + ADP + phosphate <=> acetyl-CoA(4-) + ATP + bicarbonate  (intracellular)
   Genes: C695_01880 or C695_01885 or C695_02875 or C695_04895

3. (2S,3R)-3-Hydroxybutane-1,2,3-tricarboxylate hydro-lyase (MNXR3548_i), EC 4.2.1.99
   (2S,3R)-3-hydroxybutane-1,2,3-tricarboxylate <=> (Z)-but-2-ene-1,2,3-tricarboxylate + H2O  (intracellular)
   Genes: C695_04005

4. ATP:propanoate adenylyltransferase (MNXR5887_i), EC 2.8.3.1, 6.2.1.1, 6.2.1.17
   H(+) + ATP + propionate <=> diphosphate(3-) + propanoyl-AMP(1-)  (intracellular)
   Genes: C695_05410

5. Propionyladenylate:CoA propionyltransferase (MNXR5630_i), EC 6.2.1.1, 6.2.1.17
   H(+) + AMP + propionyl-CoA(4-) <=> CoA + propanoyl-AMP(1-)  (intracellular)
   Genes: C695_05410

6. ATP:propanoate phosphotransferase (MNXR4375_i), EC 2.7.2.1, 2.7.2.15
   ATP + propionate <=> propanoyl phosphate + ADP  (intracellular)
   Genes: C695_04645

7. propanoyl-CoA:phosphate propanoyltransferase (MNXR4501_i), EC 2.3.1.8, 2.3.1.n10
   CoA + propanoyl phosphate <=> propionyl-CoA(4-) + phosphate  (intracellular)
   Genes: C695_04650 or C695_04665

8. 2-oxobutanoate:ferredoxin 2-oxidoreductase (CoA-propanoylating) (MNXR6978_i), EC 1.2.7.1, 1.2.7.2
   2 H(+) + CO(2) + 2 reduced ferredoxin + propionyl-CoA(4-) <=> CoA + 2-oxobutanoate + 2 oxidized ferredoxin  (intracellular)
   Genes: C695_05720 or C695_05725 or C695_05730 or C695_05735